One subsystem of AGORA2 Enterococcus faecium UAA1024, a genome-scale metabolic model of Enterococcus faecium UAA1024, version 2.01: 5 reactions and 9 genes.

1. 3-Hydroxy-L-Tyrosine Carboxy-Lyase, EC 4.1.1.28
   L-dopa + H+ -> CO2 + Dopamine  (cytosol)
   Genes: 1158550.3.2042.peg or 1158550.3.2108.peg

2. prephenate dehydrogenase, EC 1.3.1.12
   NAD+ + Prephenate -> 3-(4-hydroxyphenyl)pyruvate + CO2 + NADH  (cytosol)
   Genes: 1158550.3.1221_15.peg

3. Tyrosine Transaminase, EC 2.6.1.1, 2.6.1.5, 2.6.1.57, 2.6.1.9
   2-Oxoglutarate + L-tyrosine <-> 3-(4-hydroxyphenyl)pyruvate + L-glutamate  (cytosol)
   Genes: 1158550.3.1505_21.peg or 1158550.3.1657_21.peg or 1158550.3.1860_21.peg or 1158550.3.1918_18.peg or 1158550.3.2188_21.peg

4. PrephenateNADP+ oxidoreductase(decarboxylating), EC 1.3.1.13
   NADP+ + Prephenate -> 3-(4-hydroxyphenyl)pyruvate + CO2 + NADPH  (cytosol)
   Genes: U9W_RS10230

5. L-Tyrosine Carboxy-Lyase, EC 4.1.1.25, 4.1.1.28
   H+ + L-tyrosine -> CO2 + Tyramine  (cytosol)
   Genes: 1158550.3.2042.peg or 1158550.3.2108.peg

Subsystem: Tyrosine metabolism